One subsystem of 1496.5986.PATRIC.KEGGprot.bhi (csbl/cdifficile_diet_interactions), a genome-scale metabolic model of an organism or community that the file does not name: 12 reactions and 36 genes.
The model file names no subsystems; reactions are grouped by the subsystem or pathway that their identifiers have in BiGG, VMH, KEGG or MetaCyc, so a group may be only a fragment of its pathway.
Identifiers like plx:CW734_04390 are KEGG genes, often of other species, which seem to stand in for this genome's matching genes.

1. N-Succinyl-LL-2,6-diaminoheptanedioate amidohydrolase, EC 3.5.1.18
   N-Succinyl-L-2,6-diaminopimelate + H2O <-> Succinate + LL-2,6-Diaminopimelate  (cytosol)
   Genes: plx:CW734_04390 or tli:Tlie_0019 or jeh:EJN90_09380 or pdc:CDIF630_00257 or cdf:CD630_02910 or pub:SAR11_0462 or puf:UFO1_1051 or cdc:CD196_1852 or lacy:A4V08_35160 or bsj:UP17_02535

2. DAPE, EC 5.1.1.7
   LL-2,6-Diaminopimelate <-> meso-2,6-Diaminopimelate  (cytosol)
   Genes: cdf:CD630_25900

3. DAP-decarboxylase, EC 4.1.1.20
   H+ + meso-2,6-Diaminopimelate -> CO2 + L-Lysine  (cytosol)
   Genes: caer:CSV91_01285 or cdc:CD196_1917 or cdf:CD630_18080

4. Udp-N-Acetylmuramoyl-L-Alanyl-D-Glutamate:(L)-Meso-2,6-Diaminoheptanedioate Gamma-Ligase (Adp-Forming), EC 6.3.2.13
   ATP + meso-2,6-Diaminopimelate + UDP-N-acetylmuramoyl-L-alanyl-D-glutamate -> UDP-N-acetylmuramoyl-L-alanyl-D-gamma-glutamyl-meso-2-6-diaminopimelate + ADP + Phosphate + H+  (cytosol)
   Genes: cdc:CD196_2505

5. UDP-N-acetylmuramoyl-L-alanyl-D-glutamyl-meso-2,6-diaminopimeloyl-D-alanyl-D-alanine synthetase, EC 6.3.2.10, 6.3.2.15
   Ala-Ala + UDP-N-acetylmuramoyl-L-alanyl-D-gamma-glutamyl-meso-2-6-diaminopimelate + ATP <-> UDP-N-acetylmuramoyl-L-alanyl-D-glutamyl-6-carboxy-L-lysyl-D-alanyl- D-alanine + ADP + Phosphate + H+  (cytosol)
   Genes: cdf:CD630_26550 or thu:AC731_011185 or dsf:UWK_01734 or halk:CUU95_12670

6. N6-Acetyl-LL-2,6-diaminoheptanedioate amidohydrolase, EC 3.5.1.47
   N-acetyl-LL-2,6-diaminopimelate + H2O <-> LL-2,6-Diaminopimelate + Acetate  (cytosol)
   Genes: mpz:Marpi_0578 or cdf:CD630_32210

7. 2-Aminoadipic Aminotransferase, EC 2.6.1.39
   L-2-Aminoadipate + 2-Oxoglutarate <-> 2-Oxoadipate + L-Glutamate  (cytosol)
   Genes: cdf:CD630_36640 or aoe:Clos_1183 or dai:Desaci_2415 or kbs:EPA93_25850 or pdc:CDIF630_02666 or cck:Ccar_08480 or cdrk:B9W14_12950 or dgi:Desgi_0526 or mas:Mahau_2250 or roc:HF520_02675

8. N-Succinyl-L-2,6-Diaminoheptanedioate:2-Oxoglutarate Amino-Transferase, EC 2.6.1.17
   2-Oxoglutarate + N-Succinyl-L-2,6-diaminopimelate <-> L-Glutamate + N-Succinyl-L-2-amino-6-oxopimelate  (cytosol)
   Genes: cdc:CD196_1901

9. Succinyl-Coa:2,3,4,5-Tetrahydropyridine-2,6-Dicarboxylate N-Succinyltransferase, EC 2.3.1.117
   H2O + Succinyl-CoA + tetrahydrodipicolinate <-> N-Succinyl-L-2-amino-6-oxopimelate + CoA  (cytosol)
   Genes: cdf:CD630_32270

10. (S)-2,3,4,5-tetrahydropyridine-2,6-dicarboxylate:NAD(P)+ oxidoreductase, EC 1.3.1.26
   tetrahydrodipicolinate + NAD <-> Dihydrodipicolinate + NADH + H+  (cytosol)
   Genes: cdf:CD630_32260 or cdf:CD630_32290

11. (S)-2,3,4,5-tetrahydropyridine-2,6-dicarboxylate:NAD(P)+ oxidoreductase, EC 1.3.1.26
   NADP + tetrahydrodipicolinate <-> NADPH + H+ + Dihydrodipicolinate  (cytosol)
   Genes: cdf:CD630_32260 or cdf:CD630_32290

12. Homocitrate Synthase, EC 2.3.3.14, 4.1.3.21
   H2O + Acetyl-CoA + 2-Oxoglutarate -> Homocitrate + CoA + H+  (cytosol)
   Genes: cdf:CD630_08320

Genes: plx:CW734_04390, tli:Tlie_0019, jeh:EJN90_09380, pdc:CDIF630_00257, cdf:CD630_02910, pub:SAR11_0462, puf:UFO1_1051, cdc:CD196_1852, lacy:A4V08_35160, bsj:UP17_02535, cdf:CD630_26550, thu:AC731_011185, dsf:UWK_01734, halk:CUU95_12670, cdf:CD630_36640, aoe:Clos_1183, dai:Desaci_2415, kbs:EPA93_25850, pdc:CDIF630_02666, cck:Ccar_08480, cdrk:B9W14_12950, dgi:Desgi_0526, mas:Mahau_2250, roc:HF520_02675, cdf:CD630_32260, cdf:CD630_32290, cdf:CD630_32270, cdf:CD630_25900, cdf:CD630_08320, mpz:Marpi_0578, cdf:CD630_32210, caer:CSV91_01285, cdc:CD196_1917, cdf:CD630_18080, cdc:CD196_1901, cdc:CD196_2505

Subsystem: Lysine biosynthesis